Folate biosynthesis in Helicobacter cetorum MIT 00-7128
Subsystem of KBase model GCF_000259255.1, a genome-scale metabolic model of Helicobacter cetorum MIT 00-7128. It holds 13 reactions and 7 genes.
The model file names no subsystems; reactions are grouped by the subsystem or pathway that their identifiers have in BiGG, VMH, KEGG or MetaCyc, so a group may be only a fragment of its pathway.

- L-Glutamine + Chorismate <=> L-Glutamate + ADC in the cytosol. chorismate:L-glutamine aminotransferase (EC 2.6.1.85), encoded by HCW_RS01985 or HCW_RS01985 or HCW_RS05660. KEGG R01716.
- ATP + L-Glutamate + Dihydropteroate => ADP + Phosphate + H+ + Dihydrofolate in the cytosol. 7,8-dihydropteroate:L-glutamate ligase (ADP-forming) (EC 6.3.2.12, 6.3.2.17), encoded by HCW_RS00510. KEGG R02237.
- ATP + L-Glutamate + Tetrahydrofolate => ADP + Phosphate + H+ + THF-L-glutamate in the cytosol. Tetrahydrofolate:L-glutamate gamma-ligase (ADP-forming) (EC 6.3.2.17), encoded by HCW_RS00510. KEGG R00942.
- ADC => Pyruvate + H+ + ABEE in the cytosol. 4-amino-4-deoxychorismate pyruvate-lyase (EC 4.1.3.38), encoded by HCW_RS05660. KEGG R05553.
- ABEE + 2-Amino-4-hydroxy-6-hydroxymethyl-7-8-dihydropteridinediphosphate => PPi + H+ + Dihydropteroate in the cytosol. 2-amino-4-hydroxy-6-hydroxymethyl-7,8-dihydropteridine-diphosphate:4-aminobenzoate 2-amino-4-hydroxydihydropteridine-6-methenyltransferase (EC 2.5.1.15), encoded by HCW_RS02640. KEGG R03067.
- ABEE + 6-hydroxymethyl dihydropterin <=> H2O + Dihydropteroate in the cytosol. 2-amino-4-hydroxy-6-hydroxymethyl-7,8-dihydropteridine:4-aminobenzoate 2-amino-4-hydroxydihydropteridine-6-methenyltransferase (EC 2.5.1.15), encoded by HCW_RS02640. KEGG R03066.
- H2O + GTP => Formamidopyrimidine nucleoside triphosphate in the cytosol. GTP 8,9-hydrolase (EC 3.5.4.16), encoded by HCW_RS05330. KEGG R00428.
- H2O + Formamidopyrimidine nucleoside triphosphate <=> Formate + H+ + 2,5-Diaminopyrimidine nucleoside triphosphate in the cytosol. formamidopyrimidine nucleoside triphosphate amidohydrolase (EC 3.5.4.16), encoded by HCW_RS05330. KEGG R05046.
- 2,5-Diaminopyrimidine nucleoside triphosphate <=> 2,5-Diamino-6-(5'-triphosphoryl-3',4'-trihydroxy-2'-oxopentyl)- amino-4-oxopyrimidine in the cytosol. 2,5-Diaminopyrimidine nucleoside triphosphate mutase (EC 3.5.4.16), encoded by HCW_RS05330. KEGG R05048.
- 2,5-Diamino-6-(5'-triphosphoryl-3',4'-trihydroxy-2'-oxopentyl)- amino-4-oxopyrimidine => H2O + 7,8-Dihydroneopterin 3'-triphosphate in the cytosol. 2-Amino-4-hydroxy-6-(erythro-1,2,3-trihydroxypropyl) dihydropteridine triphosphate hydrolase (EC 3.5.4.16), encoded by HCW_RS05330. KEGG R04639.
- 3 H2O + 7,8-Dihydroneopterin 3'-triphosphate => 3 Phosphate + 3 H+ + Dihydroneopterin in the cytosol. 2-Amino-4-hydroxy-6-(erythro-1,2,3-trihydroxypropyl) dihydropteridine triphosphate phosphohydrolase (alkaline optimum) (EC 3.1.3.1), no gene assigned. KEGG R04620.
- Dihydroneopterin <=> Glycolaldehyde + 6-hydroxymethyl dihydropterin in the cytosol. 2-amino-4-hydroxy-6-(D-erythro-1,2,3-trihydroxypropyl)-7,8-dihydropteridine glycolaldehyde-lyase (EC 4.1.2.25), encoded by HCW_RS01370. KEGG R03504.
- ATP + 6-hydroxymethyl dihydropterin <=> AMP + H+ + 2-Amino-4-hydroxy-6-hydroxymethyl-7-8-dihydropteridinediphosphate in the cytosol. ATP:2-amino-4-hydroxy-6-hydroxymethyl-7,8-dihydropteridine 6'-pyrophosphotransferase (EC 2.7.6.3), encoded by HCW_RS03620. KEGG R03503.